Teichoic acid biosynthesis - Levilactobacillus brevis KB290
KEGG pathway lbk00552
Organism: Levilactobacillus brevis KB290 (Prokaryotes > Bacteria > Bacilli > Levilactobacillus)
Genes are placed on KEGG's reference pathway by orthology. The organism may not use every step.
Only part of this genome's gene assignments is listed here.
Class: Metabolism > Glycan biosynthesis and metabolism

Teichoic acids (TAs) are a class of cell surface glycopolymers found in the cell wall of Gram-positive bacteria. They are anionic polymers consisting of glycerol phosphate (GroP) or ribitol phosphate (RboP) repeat units linked by phosphodiester bonds. There are two types of teichoic acids: wall teichoic acid (WTA), which is attached to peptidoglycan by a disaccharide linkage unit, and lipoteichoic acid (LTA), which is attached to the plasma membrane by the Glc-DAG anchor. The repat units of both WTA and LTA may further be modified by glycosyl residues and/or D-alanine esters, generating structural variations.

## Reactions
  di-trans,poly-cis-Undecaprenyl diphosphate => di-trans,poly-cis-Undecaprenyl phosphate. di-trans,poly-cis-Undecaprenyl diphosphate + H2O <=> di-trans,poly-cis-Undecaprenyl phosphate + Orthophosphate (R05627, EC 3.6.1.27). Catalysed by undecaprenyl-diphosphatase: LVISKB_0906.
  PolyGroP-WTA + UDP-D-glucose => alpha-Glycosylated WTA. n UDP-D-glucose + PolyGroP-WTA <=> n UDP + alpha-Glycosylated WTA (R12862, EC 2.4.1.52). Catalysed by poly(glycerol-phosphate) alpha-glucosyltransferase: LVISKB_1412.

## Other genes on the map
  LVISKB_0578: transcriptional regulator lytR [K01005; EC 2.7.8.-]
  LVISKB_1587: transcriptional regulator lytR [K01005; EC 2.7.8.-]
